# 2-Oxocarboxylic acid metabolism - Roseobacter fucihabitans
KEGG pathway rfu01210
Organism: Roseobacter fucihabitans (Prokaryotes > Bacteria > Alphaproteobacteria > Roseobacter)
Projected from a reference pathway through KEGG orthologs, so not all of it need apply to this organism.
Class: Pathway map

Valine/isoleucine biosynthesis, pyruvate => valine / 2-oxobutanoate => isoleucine (module M00019, complete in this genome)
Step 1: Pyruvate => (S)-2-Acetolactate. (S)-2-Acetolactate + CO2 <=> 2 Pyruvate (R00226, EC 2.2.1.6). Catalysed by acetolactate synthase I/II/III large subunit: ilvI (ROLI_022640), alsS_1 (ROLI_029640), alsS_2 (ROLI_030600); acetolactate synthase I/III small subunit: ilvH (ROLI_022660).
Step 2: (S)-2-Acetolactate <=> 3-Hydroxy-3-methyl-2-oxobutanoic acid (R05071, EC 1.1.1.86). Catalysed by ketol-acid reductoisomerase: ilvC (ROLI_008660).
Step 3: 3-Hydroxy-3-methyl-2-oxobutanoic acid => (R)-2,3-Dihydroxy-3-methylbutanoate. (R)-2,3-Dihydroxy-3-methylbutanoate + NADP+ <=> 3-Hydroxy-3-methyl-2-oxobutanoic acid + NADPH + H+ (R04440, EC 1.1.1.86). Catalysed by ketol-acid reductoisomerase: ilvC.
  Alternative to steps 2-3: (S)-2-Acetolactate => (R)-2,3-Dihydroxy-3-methylbutanoate. (R)-2,3-Dihydroxy-3-methylbutanoate + NADP+ <=> (S)-2-Acetolactate + NADPH + H+ (R04439, EC 1.1.1.86). Catalysed by ketol-acid reductoisomerase: ilvC.
Step 4: (R)-2,3-Dihydroxy-3-methylbutanoate => 3-Methyl-2-oxobutanoic acid. (R)-2,3-Dihydroxy-3-methylbutanoate <=> 3-Methyl-2-oxobutanoic acid + H2O (R04441, EC 4.2.1.9). Catalysed by dihydroxy-acid dehydratase: ilvD (ROLI_039920).
Step 5: 3-Methyl-2-oxobutanoic acid <=> L-Valine. L-Valine + 2-Oxoglutarate <=> 3-Methyl-2-oxobutanoic acid + L-Glutamate (R01214, EC 2.6.1.42). Catalysed by branched-chain amino acid aminotransferase: ilvE_1 (ROLI_005440), ilvE_2 (ROLI_015260), ilvE_3 (ROLI_030800).
Step 6: New starting compound: 2-Oxobutanoate => (S)-2-Aceto-2-hydroxybutanoate. Pyruvate + 2-Oxobutanoate <=> (S)-2-Aceto-2-hydroxybutanoate + CO2 (R08648, EC 2.2.1.6). Catalysed by acetolactate synthase I/II/III large subunit: ilvI, alsS_1, alsS_2; acetolactate synthase I/III small subunit: ilvH.
Step 7: (S)-2-Aceto-2-hydroxybutanoate <=> (R)-3-Hydroxy-3-methyl-2-oxopentanoate (R05069, EC 1.1.1.86). Catalysed by ketol-acid reductoisomerase: ilvC.
Step 8: (R)-3-Hydroxy-3-methyl-2-oxopentanoate => (R)-2,3-Dihydroxy-3-methylpentanoate. (R)-2,3-Dihydroxy-3-methylpentanoate + NADP+ <=> (R)-3-Hydroxy-3-methyl-2-oxopentanoate + NADPH + H+ (R05068, EC 1.1.1.86). Catalysed by ketol-acid reductoisomerase: ilvC.
Step 9: (R)-2,3-Dihydroxy-3-methylpentanoate => (S)-3-Methyl-2-oxopentanoic acid. (R)-2,3-Dihydroxy-3-methylpentanoate <=> (S)-3-Methyl-2-oxopentanoic acid + H2O (R05070, EC 4.2.1.9). Catalysed by dihydroxy-acid dehydratase: ilvD.
Step 10: (S)-3-Methyl-2-oxopentanoic acid <=> L-Isoleucine. L-Isoleucine + 2-Oxoglutarate <=> (S)-3-Methyl-2-oxopentanoic acid + L-Glutamate (R02199, EC 2.6.1.42). Catalysed by branched-chain amino acid aminotransferase: ilvE_1, ilvE_2, ilvE_3.

Citrate cycle, first carbon oxidation, oxaloacetate => 2-oxoglutarate (module M00010, complete in this genome)
Step 1: Oxaloacetate + Acetyl-CoA => Citrate. Citrate + CoA <=> Acetyl-CoA + H2O + Oxaloacetate (R00351, EC 2.3.3.1). Catalysed by citrate synthase: gltA (ROLI_018440).
Step 2: Citrate => Isocitrate. Citrate <=> cis-Aconitate + H2O (R01325, EC 4.2.1.3). Catalysed by aconitate hydratase 2 / 2-methylisocitrate dehydratase: acnB (ROLI_002330); aconitate hydratase A / 2-methylisocitrate dehydratase: acnA (ROLI_027910). Then: Isocitrate <=> cis-Aconitate + H2O (R01900, EC 4.2.1.3). Catalysed by aconitate hydratase 2 / 2-methylisocitrate dehydratase: acnB; aconitate hydratase A / 2-methylisocitrate dehydratase: acnA. Alternatively: Citrate <=> Isocitrate (R01324, EC 4.2.1.3). Catalysed by aconitate hydratase 2 / 2-methylisocitrate dehydratase: acnB; aconitate hydratase A / 2-methylisocitrate dehydratase: acnA.
Step 3: Isocitrate => 2-Oxoglutarate. Isocitrate + NADP+ <=> Oxalosuccinate + NADPH + H+ (R01899, EC 1.1.1.42). Catalysed by isocitrate dehydrogenase: icd_1 (ROLI_021150), icd_2 (ROLI_035150). Then: Oxalosuccinate <=> 2-Oxoglutarate + CO2 (R00268, EC 1.1.1.42). Catalysed by isocitrate dehydrogenase: icd_1, icd_2. Alternatively: Isocitrate + NADP+ <=> 2-Oxoglutarate + CO2 + NADPH + H+ (R00267, EC 1.1.1.42). Catalysed by isocitrate dehydrogenase: icd_1, icd_2.

Ornithine biosynthesis, glutamate => ornithine (module M00028, complete in this genome)
Step 1: L-Glutamate => N-Acetyl-L-glutamate. Acetyl-CoA + L-Glutamate <=> CoA + N-Acetyl-L-glutamate (R00259, EC 2.3.1.1). Catalysed by glutamate N-acetyltransferase / amino-acid N-acetyltransferase: oat2 (ROLI_043450).
Step 2: N-Acetyl-L-glutamate => N-Acetyl-L-glutamate 5-phosphate. ATP + N-Acetyl-L-glutamate <=> ADP + N-Acetyl-L-glutamate 5-phosphate (R02649, EC 2.7.2.8). Catalysed by acetylglutamate kinase: argB (ROLI_033900).
Step 3: N-Acetyl-L-glutamate 5-phosphate => N-Acetyl-L-glutamate 5-semialdehyde. N-Acetyl-L-glutamate 5-semialdehyde + Orthophosphate + NADP+ <=> N-Acetyl-L-glutamate 5-phosphate + NADPH + H+ (R03443, EC 1.2.1.38). Catalysed by N-acetyl-gamma-glutamyl-phosphate reductase: argC (ROLI_018370).
Step 4: N-Acetyl-L-glutamate 5-semialdehyde => N-Acetylornithine. N-Acetylornithine + 2-Oxoglutarate <=> N-Acetyl-L-glutamate 5-semialdehyde + L-Glutamate (R02283, EC 2.6.1.11). Catalysed by acetylornithine/N-succinyldiaminopimelate aminotransferase: argD_2 (ROLI_030560).
Step 5: N-Acetylornithine => L-Ornithine. N-Acetylornithine + H2O <=> Acetate + L-Ornithine (R00669, EC 3.5.1.16). Catalysed by acetylornithine deacetylase: argE (ROLI_011880). Alternatively: N-Acetylornithine + L-Glutamate <=> L-Ornithine + N-Acetyl-L-glutamate (R02282, EC 2.3.1.35). Catalysed by glutamate N-acetyltransferase / amino-acid N-acetyltransferase: oat2.

Leucine biosynthesis, 2-oxoisovalerate => 2-oxoisocaproate (module M00432, complete in this genome)
Step 1: 3-Methyl-2-oxobutanoic acid + Acetyl-CoA => alpha-Isopropylmalate. alpha-Isopropylmalate + CoA <=> Acetyl-CoA + 3-Methyl-2-oxobutanoic acid + H2O (R01213, EC 2.3.3.13). Catalysed by 2-isopropylmalate synthase: cimA (ROLI_018770), leuA (ROLI_035980).
Step 2: alpha-Isopropylmalate => (2R,3S)-3-Isopropylmalate. alpha-Isopropylmalate <=> 2-Isopropylmaleate + H2O (R03968, EC 4.2.1.33). Catalysed by 3-isopropylmalate/(R)-2-methylmalate dehydratase large subunit: leuC (ROLI_001340); 3-isopropylmalate/(R)-2-methylmalate dehydratase small subunit: leuD1 (ROLI_001330). Then: (2R,3S)-3-Isopropylmalate <=> 2-Isopropylmaleate + H2O (R04001, EC 4.2.1.33). Catalysed by 3-isopropylmalate/(R)-2-methylmalate dehydratase large subunit: leuC; 3-isopropylmalate/(R)-2-methylmalate dehydratase small subunit: leuD1.
Step 3: (2R,3S)-3-Isopropylmalate => 4-Methyl-2-oxopentanoate. (2R,3S)-3-Isopropylmalate + NAD+ <=> (2S)-2-Isopropyl-3-oxosuccinate + NADH + H+ (R04426, EC 1.1.1.85). Catalysed by 3-isopropylmalate dehydrogenase: leuB_1 (ROLI_001300), leuB_2 (ROLI_015590). Then: 4-Methyl-2-oxopentanoate + CO2 <=> (2S)-2-Isopropyl-3-oxosuccinate (R01652). Non-enzymatic.

Isoleucine biosynthesis, pyruvate => 2-oxobutanoate (module M00535, partly present)
Step 1: Pyruvate => (R)-2-Methylmalate. Reaction R07399. No gene is listed for this step.
Step 2: (R)-2-Methylmalate => 2-Methylmaleate. (R)-2-Methylmalate <=> 2-Methylmaleate + H2O (R03896, EC 4.2.1.35). Catalysed by 3-isopropylmalate/(R)-2-methylmalate dehydratase large subunit: leuC; 3-isopropylmalate/(R)-2-methylmalate dehydratase small subunit: leuD1.
Step 3: 2-Methylmaleate => D-erythro-3-Methylmalate. 2-Methylmaleate + H2O <=> D-erythro-3-Methylmalate (R03898, EC 4.2.1.35). Catalysed by 3-isopropylmalate/(R)-2-methylmalate dehydratase large subunit: leuC; 3-isopropylmalate/(R)-2-methylmalate dehydratase small subunit: leuD1.
Step 4: D-erythro-3-Methylmalate => 2-Oxobutanoate. 2-Oxobutanoate + CO2 + NADH + H+ <=> D-erythro-3-Methylmalate + NAD+ (R00994, EC 1.1.1.85). Catalysed by 3-isopropylmalate dehydrogenase: leuB_1, leuB_2.

Further reactions
  L-Aspartate => 4-Phospho-L-aspartate. ATP + L-Aspartate <=> ADP + 4-Phospho-L-aspartate (R00480, EC 2.7.2.4). Catalysed by aspartate kinase: lysC (ROLI_025670).
  4-Phospho-L-aspartate => L-Aspartate 4-semialdehyde. L-Aspartate 4-semialdehyde + Orthophosphate + NADP+ <=> 4-Phospho-L-aspartate + NADPH + H+ (R02291, EC 1.2.1.11). Catalysed by aspartate-semialdehyde dehydrogenase: asd2 (ROLI_039670).
  Links 2-Oxoglutarate + L-Phenylalanine and L-Glutamate + Phenylpyruvate. L-Phenylalanine + 2-Oxoglutarate <=> Phenylpyruvate + L-Glutamate (R00694, EC 2.6.1.1). Catalysed by aspartate aminotransferase: ROLI_006320; aspartate aminotransferase: tyrB (ROLI_001800).
  Links 2-Oxoglutarate + L-Tyrosine and L-Glutamate + 3-(4-Hydroxyphenyl)pyruvate. L-Tyrosine + 2-Oxoglutarate <=> 3-(4-Hydroxyphenyl)pyruvate + L-Glutamate (R00734, EC 2.6.1.1). Catalysed by aspartate aminotransferase: ROLI_006320; aspartate aminotransferase: tyrB.
  2-Oxoglutarate => Succinyl-CoA. 2-Oxoglutarate + CoA + NAD+ <=> Succinyl-CoA + CO2 + NADH + H+ (R08549, EC 1.2.1.105). Catalysed by 2-oxoglutarate dehydrogenase E1 component: sucA (ROLI_007800); dihydrolipoyl dehydrogenase: lpd3 (ROLI_007740), lpd (ROLI_024290), lpdA (ROLI_026850); 2-oxoglutarate dehydrogenase E2 component (dihydrolipoamide succinyltransferase): sucB (ROLI_007790).
  2-Oxoadipate => Glutaryl-CoA. 2-Oxoadipate + CoA + NAD+ <=> Glutaryl-CoA + CO2 + NADH + H+ (R01933, EC 1.2.1.-). Catalysed by dihydrolipoyl dehydrogenase: lpd3, lpd, lpdA; 2-oxoglutarate dehydrogenase E2 component (dihydrolipoamide succinyltransferase): sucB.
  Pyruvate => Acetyl-CoA. Pyruvate + CoA + NAD+ <=> Acetyl-CoA + CO2 + NADH + H+ (R00209, EC 1.2.1.104). Catalysed by pyruvate dehydrogenase E1 component subunit alpha: acoA (ROLI_010950); pyruvate dehydrogenase E1 component subunit beta: dxs_2 (ROLI_010940); pyruvate dehydrogenase E1 component: aceE_1 (ROLI_026870), aceE_2 (ROLI_042560); dihydrolipoyl dehydrogenase: lpd3, lpd, lpdA; pyruvate dehydrogenase E2 component (dihydrolipoyllysine-residue acetyltransferase): pdhC (ROLI_010930), aceF (ROLI_026860).
  3-Methyl-2-oxobutanoic acid => 2-Methylpropanoyl-CoA. 3-Methyl-2-oxobutanoic acid + CoA + NAD+ <=> 2-Methylpropanoyl-CoA + CO2 + NADH + H+ (R01210, EC 1.2.1.25). Catalysed by dihydrolipoyl dehydrogenase: lpd3, lpd, lpdA; 2-oxoisovalerate dehydrogenase E1 component: dxs_3 (ROLI_032340).
  2-Oxobutanoate <=> (S)-2-Aminobutanoate. (S)-2-Aminobutanoate + 2-Oxoglutarate <=> 2-Oxobutanoate + L-Glutamate (R10991, EC 2.6.1.42). Catalysed by branched-chain amino acid aminotransferase: ilvE_1, ilvE_2, ilvE_3.
  (S)-3-Methyl-2-oxopentanoic acid => (S)-2-Methylbutanoyl-CoA. (S)-3-Methyl-2-oxopentanoic acid + CoA + NAD+ <=> (S)-2-Methylbutanoyl-CoA + CO2 + NADH + H+ (R03171, EC 1.2.1.25). Catalysed by dihydrolipoyl dehydrogenase: lpd3, lpd, lpdA; 2-oxoisovalerate dehydrogenase E1 component: dxs_3.
  Oxaloacetate <=> L-Aspartate. L-Aspartate + 2-Oxoglutarate <=> Oxaloacetate + L-Glutamate (R00355, EC 2.6.1.1). Catalysed by aspartate aminotransferase: ROLI_006320; aspartate aminotransferase: tyrB.
  alpha-Isopropylmalate => (2R,3S)-3-Isopropylmalate. (2R,3S)-3-Isopropylmalate <=> alpha-Isopropylmalate (R10170, EC 4.2.1.33). Catalysed by 3-isopropylmalate/(R)-2-methylmalate dehydratase large subunit: leuC; 3-isopropylmalate/(R)-2-methylmalate dehydratase small subunit: leuD1.
  (2R,3S)-3-Isopropylmalate => 4-Methyl-2-oxopentanoate. (2R,3S)-3-Isopropylmalate + NAD+ <=> 4-Methyl-2-oxopentanoate + CO2 + NADH + H+ (R10052, EC 1.1.1.85). Catalysed by 3-isopropylmalate dehydrogenase: leuB_1, leuB_2.
  4-Methyl-2-oxopentanoate <=> L-Leucine. L-Leucine + 2-Oxoglutarate <=> 4-Methyl-2-oxopentanoate + L-Glutamate (R01090, EC 2.6.1.42). Catalysed by branched-chain amino acid aminotransferase: ilvE_1, ilvE_2, ilvE_3.
  4-Methyl-2-oxopentanoate => 3-Methylbutanoyl-CoA. 4-Methyl-2-oxopentanoate + CoA + NAD+ <=> 3-Methylbutanoyl-CoA + CO2 + NADH + H+ (R01651, EC 1.2.1.25). Catalysed by dihydrolipoyl dehydrogenase: lpd3, lpd, lpdA; 2-oxoisovalerate dehydrogenase E1 component: dxs_3.
  L-Alanine <=> Pyruvate. L-Alanine + Glyoxylate <=> Pyruvate + Glycine (R00369, EC 2.6.1.44). Catalysed by alanine-glyoxylate transaminase / serine-glyoxylate transaminase / serine-pyruvate transaminase: sgaA_1 (ROLI_015200), sgaA_3 (ROLI_025320), sgaA_4 (ROLI_028300).
  2-(2'-Methylthio)ethylmalic acid <=> 3-(2'-Methylthio)ethylmalic acid (R08620, EC 4.2.1.170). Catalysed by 3-isopropylmalate/(R)-2-methylmalate dehydratase large subunit: leuC.
  Links 2-Oxo-5-methylthiopentanoic acid and Homomethionine. 2-Oxo-5-methylthiopentanoic acid + L-Amino acid <=> Homomethionine + 2-Oxo acid (R08622, EC 2.6.1.-). Catalysed by branched-chain amino acid aminotransferase: ilvE_1, ilvE_2, ilvE_3.
  2-(3'-Methylthio)propylmalic acid <=> 3-(3'-Methylthio)propylmalic acid (R08624, EC 4.2.1.170). Catalysed by 3-isopropylmalate/(R)-2-methylmalate dehydratase large subunit: leuC.
  Links 2-Oxo-6-methylthiohexanoic acid and Dihomomethionine. 2-Oxo-6-methylthiohexanoic acid + L-Amino acid <=> Dihomomethionine + 2-Oxo acid (R08626, EC 2.6.1.-). Catalysed by branched-chain amino acid aminotransferase: ilvE_1, ilvE_2, ilvE_3.
  2-(4'-Methylthio)butylmalic acid <=> 3-(4'-Methylthio)butylmalic acid (R08628, EC 4.2.1.170). Catalysed by 3-isopropylmalate/(R)-2-methylmalate dehydratase large subunit: leuC.
  2-(5'-Methylthio)pentylmalic acid <=> 3-(5'-Methylthio)pentylmalic acid (R08634, EC 4.2.1.170). Catalysed by 3-isopropylmalate/(R)-2-methylmalate dehydratase large subunit: leuC.
  2-(6'-Methylthio)hexylmalic acid <=> 3-(6'-Methylthio)hexylmalic acid (R08641, EC 4.2.1.170). Catalysed by 3-isopropylmalate/(R)-2-methylmalate dehydratase large subunit: leuC.
  2-(7'-Methylthio)heptylmalic acid <=> 3-(7'-Methylthio)heptylmalic acid (R08645, EC 4.2.1.170). Catalysed by 3-isopropylmalate/(R)-2-methylmalate dehydratase large subunit: leuC.

Modules complete in this genome
  Valine/isoleucine biosynthesis, pyruvate => valine / 2-oxobutanoate => isoleucine (M00019)
  Ornithine biosynthesis, glutamate => ornithine (M00028)
  Citrate cycle, first carbon oxidation, oxaloacetate => 2-oxoglutarate (M00010)
  Citrate cycle, second carbon oxidation, 2-oxoglutarate => oxaloacetate (M00011)
  Leucine biosynthesis, 2-oxoisovalerate => 2-oxoisocaproate (M00432)
  Pyruvate oxidation, pyruvate => acetyl-CoA (M00307)
